A KEGG organism pathway
Organism: Streptococcus mutans UA159 (serotype c) (Prokaryotes > Bacteria > Bacilli > Streptococcus)
Genes are placed on KEGG's reference pathway by orthology. The organism may not use every step.

Genes:
rl1 (SMU_1626): large subunit ribosomal protein L1 [K02863]
SMU_957: large subunit ribosomal protein L10 [K02864]
rl11 (SMU_1627): large subunit ribosomal protein L11 [K02867]
SMU_169: large subunit ribosomal protein L13 [K02871]
rl14 (SMU_2017): large subunit ribosomal protein L14 [K02874]
rl15 (SMU_2007): large subunit ribosomal protein L15 [K02876]
rl16 (SMU_2020): large subunit ribosomal protein L16 [K02878]
rl17 (SMU_2000): large subunit ribosomal protein L17 [K02879]
rl18 (SMU_2010): large subunit ribosomal protein L18 [K02881]
rl19 (SMU_1288): large subunit ribosomal protein L19 [K02884]
SMU_699: large subunit ribosomal protein L20 [K02887]
SMU_846: large subunit ribosomal protein L21 [K02888]
rl22 (SMU_2022): large subunit ribosomal protein L22 [K02890]
SMU_2166: large subunit ribosomal protein L23 [K02892]
rl24 (SMU_2016): large subunit ribosomal protein L24 [K02895]
SMU_849: large subunit ribosomal protein L27 [K02899]
SMU_120: large subunit ribosomal protein L28 [K02902]
rl29 (SMU_2019): large subunit ribosomal protein L29 [K02904]
rl3 (SMU_2025): large subunit ribosomal protein L3 [K02906]
rl30 (SMU_2008): large subunit ribosomal protein L30 [K02907]
rl31 (SMU_1298): large subunit ribosomal protein L31 [K02909]
SMU_2104a: large subunit ribosomal protein L32 [K02911]
rl33 (SMU_1610): large subunit ribosomal protein L33 [K02913]
SMU_340: large subunit ribosomal protein L34 [K02914]
SMU_698: large subunit ribosomal protein L35 [K02916]
SMU_2003a: large subunit ribosomal protein L36 [K02919]
SMU_2024c: large subunit ribosomal protein L4 [K02926]
rl5 (SMU_2015): large subunit ribosomal protein L5 [K02931]
rl6 (SMU_2011): large subunit ribosomal protein L6 [K02933]
SMU_960: large subunit ribosomal protein L7/L12 [K02935]
SMU_2139c: large subunit ribosomal protein L9 [K02939]
rs1 (SMU_1200): small subunit ribosomal protein S1 [K02945]
SMU_2026c: small subunit ribosomal protein S10 [K02946]
rs11 (SMU_2002): small subunit ribosomal protein S11 [K02948]
SMU_357: small subunit ribosomal protein S12 [K02950]
rs13 (SMU_2003): small subunit ribosomal protein S13 [K02952]
rs14 (SMU_2014): small subunit ribosomal protein S14 [K02954]
SMU_154: small subunit ribosomal protein S15 [K02956]
SMU_865: small subunit ribosomal protein S16 [K02959]
rs17 (SMU_2018): small subunit ribosomal protein S17 [K02961]
rs18 (SMU_1858): small subunit ribosomal protein S18 [K02963]
SMU_2023c: small subunit ribosomal protein S19 [K02965]
rs2 (SMU_2032): small subunit ribosomal protein S2 [K02967]
rs20 (SMU_1127): small subunit ribosomal protein S20 [K02968]
SMU_818: small subunit ribosomal protein S21 [K02970]
rs3 (SMU_2021): small subunit ribosomal protein S3 [K02982]
SMU_2135c: small subunit ribosomal protein S4 [K02986]
rs5 (SMU_2009): small subunit ribosomal protein S5 [K02988]
rs6 (SMU_1860): small subunit ribosomal protein S6 [K02990]
SMU_358: small subunit ribosomal protein S7 [K02992]
rs8 (SMU_2012): small subunit ribosomal protein S8 [K02994]
SMU_170: small subunit ribosomal protein S9 [K02996]

Name of this pathway: Ribosome - Streptococcus mutans UA159 (serotype c)
KEGG pathway smu03010
Class: Genetic Information Processing > Translation
